Organism: Rattus norvegicus
Category: Metabolic
Propagated by homology from PW023760

Description:
A triglyceride (TG, triacylglycerol, TAG, or triacylglyceride) is an ester derived from glycerol and three fatty acids. Triglycerides are the main constituents of body fat in humans and other animals, as well as vegetable fat. They are also present in the blood to enable the bidirectional transference of adipose fat and blood glucose from the liver, and are a major component of human skin oils (Wikipedia). De novo biosynthesis of triglycerides is also known as the phosphatidic acid pathway, and it is mainly associated with the liver and adipose tissue. All membrane-localized enzymes are coloured dark green in the image. First, dihydroxyacetone phosphate (or glycerone phosphate) from glycolysis is used by the cytosolic enzyme glycerol-3-phosphate dehydrogenase [NAD(+)] to synthesize sn-glycerol 3-phosphate. Second, the mitochondrial outer membrane enzyme glycerol-3-phosphate acyltransferase esterifies an acyl-group to the sn-1 position of sn-glycerol 3-phosphate to form 1-acyl-sn-glycerol 3-phosphate (lysophosphatidic acid or LPA). The next three steps are localized to the endoplasmic reticulum membrane. The enzyme 1-acyl-sn-glycerol-3-phosphate acyltransferase converts LPA into phosphatidic acid (1,2-diacyl-sn-glycerol 3-phosphate) by esterifying an acyl-group to the sn-2 position of the glycerol backbone. Next, magnesium-dependent phosphatidate phosphatase catalyzes the conversion of phosphatidic acid into diacylglycerol. Last, the enzyme diacylglycerol O-acyltransferase synthesizes triacylglycerol from diacylglycerol and a fatty acyl-CoA.

Steps:
1. NADH + Dihydroxyacetone phosphate + Hydrogen Ion => NAD + Glycerol 3-phosphate; enzyme: Glycerol-3-phosphate dehydrogenase [NAD(+)], cytoplasmic (Gpd1l)
2. Gondoyl-CoA + Glycerol 3-phosphate => Coenzyme A + LPA(20:1(11Z)/0:0); enzyme: Glycerol-3-phosphate acyltransferase 2, mitochondrial (Gpat2)
3. Transport: LPA(20:1(11Z)/0:0) [Mitochondrial Outer Membrane] => LPA(20:1(11Z)/0:0) [Endoplasmic Reticulum Membrane]
4. Osbondoyl-CoA + LPA(20:1(11Z)/0:0) => Coenzyme A + PA(20:1(11Z)/22:5(4Z,7Z,10Z,13Z,16Z)); enzyme: 1-acylglycerol-3-phosphate O-acyltransferase 1
5. Water + PA(20:1(11Z)/22:5(4Z,7Z,10Z,13Z,16Z)) => DG(20:1(11Z)/22:5(4Z,7Z,10Z,13Z,16Z)/0:0) + Phosphate; enzyme: Lipin 2
6. Nervonoyl-CoA + DG(20:1(11Z)/22:5(4Z,7Z,10Z,13Z,16Z)/0:0) => Coenzyme A + TG(20:1(11Z)/22:5(4Z,7Z,10Z,13Z,16Z)/24:1(15Z)); enzyme: Diacylglycerol O-acyltransferase (Dgat1)

Linked pathways:
Glycolysis via Dihydroxyacetone phosphate

Proteins:
Glycerol-3-phosphate dehydrogenase [NAD(+)] (Gpd1l, D3ZAP9); Glycerol-3-phosphate acyltransferase 2, mitochondrial (Gpat2, D3ZI76); 1-acylglycerol-3-phosphate O-acyltransferase 1; Lipin 2; Diacylglycerol O-acyltransferase 1 (Dgat1, Q9ERM3)

Metabolites:
Coenzyme A; DG(20:1(11Z)/22:5(4Z,7Z,10Z,13Z,16Z)/0:0); Dihydroxyacetone phosphate; Glycerol 3-phosphate; Gondoyl-CoA; Hydrogen Ion; LPA(20:1(11Z)/0:0); NAD; NADH; Nervonoyl-CoA; Osbondoyl-CoA; PA(20:1(11Z)/22:5(4Z,7Z,10Z,13Z,16Z)); Phosphate; TG(20:1(11Z)/22:5(4Z,7Z,10Z,13Z,16Z)/24:1(15Z)); Water

Pathway: De Novo Triacylglycerol Biosynthesis TG(20:1(11Z)/22:5(4Z,7Z,10Z,13Z,16Z)/24:1(15Z)) (SMP0091734, PW092755)